One subsystem of Model Exported from COBRA Toolbox (ashi198/FBA_analysis), a genome-scale metabolic model of an organism or community that the file does not name: 23 reactions and 33 genes.

- 5-Deoxyadenosine + H2O -> 5-deoxyribose + Adenine in the cytoplasm. 5-deoxyadenosine nuclosidase, no gene assigned.
- N-acetyl-L-glutamate(2-) + ATP -> N-acetyl-L-gamma-glutamyl phosphate(3-) + ADP in the cytoplasm. acetylglutamate kinase (EC 2.7.2.8), encoded by 1A01.fsa_assembly.RAST.CDS.2358.
- Allophanate + H2O + 3 H+ -> 2 CO2 + 2 Ammonium in the cytoplasm. allophanate hydrolase (EC 3.5.1.54), encoded by 1A01.fsa_assembly.RAST.CDS.4497 and 1A01.fsa_assembly.RAST.CDS.4496.
- L-arginine + H2O -> L-citrulline + Ammonium in the cytoplasm. Arginine deiminase, encoded by 1A01.fsa_assembly.RAST.CDS.2503 or 1A01.fsa_assembly.RAST.CDS.2321.
- L-arginine + H+ -> agmatinium(2+) + CO2 in the cytoplasm. arginine decarboxylase (EC 4.1.1.19), encoded by 1A01.fsa_assembly.RAST.CDS.2110.
- agmatinium(2+) + H2O -> N-Carbamoylputrescine + Ammonium in the cytoplasm. Agmantine deiminase, encoded by 1A01.fsa_assembly.RAST.CDS.4406.
- agmatinium(2+) + H2O -> Putrescine + Urea in the cytoplasm. agmatinase (EC 3.5.3.11), encoded by 1A01.fsa_assembly.RAST.CDS.2111.
- L-Aspartate 4-semialdehyde + NADPH + Putrescine <-> Carboxyspermidine + H2O + NADP+ in the cytoplasm. carboxyspermidine:NADP+ oxidoreductase (EC 1.5.1.43), encoded by 1A01.fsa_assembly.RAST.CDS.2008.
- Carboxyspermidine + 2 H+ -> CO2 + Spermidine in the cytoplasm. carboxyspermidine decarboxylase (EC 4.1.1, 4.1.1.96), encoded by 1A01.fsa_assembly.RAST.CDS.2009.
- H2O + 2 H+ + Urea -> CO2 + 2 Ammonium in the cytoplasm. urease (EC 3.5.1.5), encoded by (1A01.fsa_assembly.RAST.CDS.4089 and 1A01.fsa_assembly.RAST.CDS.4087 and 1A01.fsa_assembly.RAST.CDS.4088) or (1A01.fsa_assembly.RAST.CDS.4086 and 1A01.fsa_assembly.RAST.CDS.4092 and 1A01.fsa_assembly.RAST.CDS.4093 and 1A01.fsa_assembly.RAST.CDS.4090).
- L-arginine + Succinyl-CoA -> CoA + H+ + N2-Succinyl-L-arginine in the cytoplasm. Arginine succinyltransferase (EC 2.3.1.109), encoded by 1A01.fsa_assembly.RAST.CDS.2384.
- ATP + CO2 + Ammonium <-> ADP + Carbamoyl phosphate + 2 H+ in the cytoplasm. Carbamate kinase (EC 2.7.2.2), encoded by 1A01.fsa_assembly.RAST.CDS.2320 or 1A01.fsa_assembly.RAST.CDS.4408.
- creatinine + H2O + H+ <-> N-Methylhydantoin + Ammonium in the cytoplasm. Creatinine iminohydrolase, encoded by 1A01.fsa_assembly.RAST.CDS.866.
- 4-hydroxy-2-oxoglutarate(2-) <-> glyoxylate + Pyruvate in the cytoplasm. 2-dehydro-3-deoxy-phosphogluconate aldolase (EC 4.1.3.16, 4.1.3.42), encoded by (1A01.fsa_assembly.RAST.CDS.3383 or 1A01.fsa_assembly.RAST.CDS.3443 or 1A01.fsa_assembly.RAST.CDS.2115 or 1A01.fsa_assembly.RAST.CDS.3456) and (1A01.fsa_assembly.RAST.CDS.2115 or 1A01.fsa_assembly.RAST.CDS.3383 or 1A01.fsa_assembly.RAST.CDS.3443 or 1A01.fsa_assembly.RAST.CDS.3456).
- 5-Methylthioadenosine + H2O -> 5-Methylthio-D-ribose + Adenine in the cytoplasm. methylthioadenosine nucleosidase (EC 3.2.2.16, 3.2.2.9), encoded by 1A01.fsa_assembly.RAST.CDS.4892 and 1A01.fsa_assembly.RAST.CDS.4892.
- NADP+ + L-proline <-> 1-Pyrroline-5-carboxylate + 2 H+ + NADPH in the cytoplasm. L-ProlineNADP+ 5-oxidoreductase, encoded by 1A01.fsa_assembly.RAST.CDS.1228.
- NAD+ + L-proline -> 1-Pyrroline-5-carboxylate + 2 H+ + NADH in the cytoplasm. L-ProlineNAD+ 5-Oxidoreductase (EC 1.5.1.2, 1.5.99.8), encoded by 1A01.fsa_assembly.RAST.CDS.1228.
- FAD + L-proline -> 1-Pyrroline-5-carboxylate + FADH2 + H+ in the cytoplasm. Proline Dehydrogenase (EC 1.5.-.-, 1.5.99.8), encoded by 1A01.fsa_assembly.RAST.CDS.3314.
- 2-Oxoglutarate + N2-Succinyl-L-ornithine -> L-glutamate + N2-Succinyl-L-glutamate 5-semialdehyde in the cytoplasm. Succinylornithine transaminase (EC 2.6.1.81), encoded by 1A01.fsa_assembly.RAST.CDS.2383.
- ATP + L-glutamate -> ADP + L-Glutamate 5-phosphate in the cytoplasm. glutamate 5-kinase (EC 2.7.2.11), encoded by 1A01.fsa_assembly.RAST.CDS.1477.
- L-Glutamate 5-phosphate + H+ + NADPH <-> L-Glutamate 5-semialdehyde + NADP+ + phosphate in the cytoplasm. Glutamate-5-semialdehyde dehydrogenase, reversible, encoded by 1A01.fsa_assembly.RAST.CDS.1478.
- H2O + NAD+ + N2-Succinyl-L-glutamate 5-semialdehyde -> 2 H+ + NADH + N2-Succinyl-L-glutamate in the cytoplasm. Succinylglutamic semialdehyde dehydrogenase (EC 1.2.1.71), encoded by 1A01.fsa_assembly.RAST.CDS.2385.
- H2O + N2-Succinyl-L-glutamate -> L-glutamate + Succinate in the cytoplasm. Succinylglutamate desuccinylase (EC 3.5.1.96), encoded by 1A01.fsa_assembly.RAST.CDS.461.

Genes: 1A01.fsa_assembly.RAST.CDS.2358, 1A01.fsa_assembly.RAST.CDS.4406, 1A01.fsa_assembly.RAST.CDS.2111, 1A01.fsa_assembly.RAST.CDS.4497, 1A01.fsa_assembly.RAST.CDS.4496, 1A01.fsa_assembly.RAST.CDS.2503, 1A01.fsa_assembly.RAST.CDS.2321, 1A01.fsa_assembly.RAST.CDS.2110, 1A01.fsa_assembly.RAST.CDS.2384, 1A01.fsa_assembly.RAST.CDS.2320, 1A01.fsa_assembly.RAST.CDS.4408, 1A01.fsa_assembly.RAST.CDS.866, 1A01.fsa_assembly.RAST.CDS.2009, 1A01.fsa_assembly.RAST.CDS.2008, 1A01.fsa_assembly.RAST.CDS.3383, 1A01.fsa_assembly.RAST.CDS.3443, 1A01.fsa_assembly.RAST.CDS.2115, 1A01.fsa_assembly.RAST.CDS.3456, 1A01.fsa_assembly.RAST.CDS.1478, 1A01.fsa_assembly.RAST.CDS.1477, 1A01.fsa_assembly.RAST.CDS.4892, 1A01.fsa_assembly.RAST.CDS.1228, 1A01.fsa_assembly.RAST.CDS.3314, 1A01.fsa_assembly.RAST.CDS.461, 1A01.fsa_assembly.RAST.CDS.2385, 1A01.fsa_assembly.RAST.CDS.2383, 1A01.fsa_assembly.RAST.CDS.4089, 1A01.fsa_assembly.RAST.CDS.4087, 1A01.fsa_assembly.RAST.CDS.4088, 1A01.fsa_assembly.RAST.CDS.4086, 1A01.fsa_assembly.RAST.CDS.4092, 1A01.fsa_assembly.RAST.CDS.4093, 1A01.fsa_assembly.RAST.CDS.4090

Subsystem: Arginine and proline metabolism